De Novo Triacylglycerol Biosynthesis TG(14:0/20:4(8Z,11Z,14Z,17Z)/22:1(13Z)) (SMP0088287, PW089306)

Organism: Rattus norvegicus
Category: Metabolic

Description
A triglyceride (TG, triacylglycerol, TAG, or triacylglyceride) is an ester derived from glycerol and three fatty acids. Triglycerides are the main constituents of body fat in humans and other animals, as well as vegetable fat. They are also present in the blood to enable the bidirectional transference of adipose fat and blood glucose from the liver, and are a major component of human skin oils (Wikipedia). De novo biosynthesis of triglycerides is also known as the phosphatidic acid pathway, and it is mainly associated with the liver and adipose tissue. All membrane-localized enzymes are coloured dark green in the image. First, dihydroxyacetone phosphate (or glycerone phosphate) from glycolysis is used by the cytosolic enzyme glycerol-3-phosphate dehydrogenase [NAD(+)] to synthesize sn-glycerol 3-phosphate. Second, the mitochondrial outer membrane enzyme glycerol-3-phosphate acyltransferase esterifies an acyl-group to the sn-1 position of sn-glycerol 3-phosphate to form 1-acyl-sn-glycerol 3-phosphate (lysophosphatidic acid or LPA). The next three steps are localized to the endoplasmic reticulum membrane. The enzyme 1-acyl-sn-glycerol-3-phosphate acyltransferase converts LPA into phosphatidic acid (1,2-diacyl-sn-glycerol 3-phosphate) by esterifying an acyl-group to the sn-2 position of the glycerol backbone. Next, magnesium-dependent phosphatidate phosphatase catalyzes the conversion of phosphatidic acid into diacylglycerol. Last, the enzyme diacylglycerol O-acyltransferase synthesizes triacylglycerol from diacylglycerol and a fatty acyl-CoA.

Proteins
Glycerol-3-phosphate dehydrogenase [NAD(+)] (Gpd1l, D3ZAP9); Glycerol-3-phosphate acyltransferase 2, mitochondrial (Gpat2, D3ZI76); 1-acylglycerol-3-phosphate O-acyltransferase 1; Lipin 2; Diacylglycerol O-acyltransferase 1 (Dgat1, Q9ERM3)

Metabolites
Coenzyme A; DG(14:0/20:4(8Z,11Z,14Z,17Z)/0:0); Dihydroxyacetone phosphate; Eicosatetraenoyl-CoA; Erucoyl-CoA; Glycerol 3-phosphate; Hydrogen Ion; LPA(14:0/0:0); NAD; NADH; PA(14:0/20:4(8Z,11Z,14Z,17Z)); Phosphate; TG(14:0/20:4(8Z,11Z,14Z,17Z)/22:1(13Z)); Tetradecanoyl-CoA; Water

Reactions and transport
1. NADH + Dihydroxyacetone phosphate + Hydrogen Ion => NAD + Glycerol 3-phosphate; catalyst: Glycerol-3-phosphate dehydrogenase [NAD(+)], cytoplasmic (Gpd1l)
2. Tetradecanoyl-CoA + Glycerol 3-phosphate => Coenzyme A + LPA(14:0/0:0); catalyst: Glycerol-3-phosphate acyltransferase 2, mitochondrial (Gpat2)
3. Transport: LPA(14:0/0:0) [Mitochondrial Outer Membrane] => LPA(14:0/0:0) [Endoplasmic Reticulum Membrane]
4. LPA(14:0/0:0) + Eicosatetraenoyl-CoA => Coenzyme A + PA(14:0/20:4(8Z,11Z,14Z,17Z)); catalyst: 1-acylglycerol-3-phosphate O-acyltransferase 1
5. Water + PA(14:0/20:4(8Z,11Z,14Z,17Z)) => DG(14:0/20:4(8Z,11Z,14Z,17Z)/0:0) + Phosphate; catalyst: Lipin 2
6. DG(14:0/20:4(8Z,11Z,14Z,17Z)/0:0) + Erucoyl-CoA => Coenzyme A + TG(14:0/20:4(8Z,11Z,14Z,17Z)/22:1(13Z)); catalyst: Diacylglycerol O-acyltransferase (Dgat1)

Linked pathways
Glycolysis via Dihydroxyacetone phosphate